One subsystem of The Consensus Genome-Scale Metabolic Model of Yeast (hongzhonglu/digital_cell_course), a genome-scale metabolic model of Saccharomyces cerevisiae S288C: 29 reactions and 20 genes.

reaction | equation | compartment | EC | gene rule | PMID
aspartate kinase | ATP + L-aspartate => 4-phospho-L-aspartate + ADP | cytoplasm | 2.7.2.4 | HOM3 [YER052C] | 9315655
aspartate-semialdehyde dehydrogenase | 4-phospho-L-aspartate + H+ + NADPH => L-aspartate 4-semialdehyde + NADP(+) + phosphate | cytoplasm | 1.2.1.11 | HOM2 [YDR158W] | 2570346
homoserine dehydrogenase (NADH) | H+ + L-aspartate 4-semialdehyde + NADH => L-homoserine + NAD | cytoplasm | 1.1.1.3 | HOM6 [YJR139C] | 8500624, 11341914
homoserine kinase | ATP + L-homoserine => ADP + H+ + O-phospho-L-homoserine | cytoplasm | 2.7.1.39 | THR1 [YHR025W] | 8973190
threonine synthase | H2O + O-phospho-L-homoserine => L-threonine + phosphate | cytoplasm | 4.2.3.1 | THR4 [YCR053W] | 8082795
L-threonine deaminase | L-threonine => 2-oxobutanoate + ammonium | cytoplasm | 4.3.1.17, 4.3.1.19 | CHA1 [YCL064C] | 1628804
homoserine dehydrogenase (NADP) | H+ + L-aspartate 4-semialdehyde + NADPH => L-homoserine + NADP(+) | cytoplasm | 1.1.1.3 | HOM6 [YJR139C] | 8500624
L-allo-threonine dehydrogenase | L-allothreonine + NADP(+) <=> H+ + L-2-amino-3-oxobutanoate + NADPH | cytoplasm | 1.1.1.381 | ORA1 [YMR226C] | 12535615
glycine C-acetyltransferase | CoA + L-2-amino-3-oxobutanoate => acetyl-CoA + L-glycine | cytoplasm | - | - | 3086094
glycine hydroxymethyltransferase | L-serine + THF <=> 5,10-methylenetetrahydrofolate + H2O + L-glycine | cytoplasm | 2.1.2.1 | SHM2 [YLR058C] | 8852837
L-2-amino-3-oxobutanoate decarboxylation (spontaneous) | H+ + L-2-amino-3-oxobutanoate => aminoacetone + CO2 | cytoplasm | - | - | -
Aminoacetone:oxygen oxidoreductase(deaminating)(flavin-containing) | aminoacetone + H2O + oxygen => ammonium + hydrogen peroxide + methylglyoxal | cytoplasm | - | - | 3086094
L-serine dehydrogenase | L-serine + NADP(+) => H+ + L-alpha-formylglycine + NADPH | cytoplasm | 1.1.1.381 | ORA1 [YMR226C] | 12535615
glycine cleavage system | L-glycine + NAD + THF => 5,10-methylenetetrahydrofolate + ammonium + CO2 + NADH | mitochondrion | 1.4.4.2, 1.8.1.4, 2.1.2.10 | GCV3 [YAL044C] and GCV1 [YDR019C] and LPD1 [YFL018C] and GCV2 [YMR189W] | -
L-threonine deaminase | L-threonine => 2-oxobutanoate + ammonium | mitochondrion | 4.3.1.19 | ILV1 [YER086W] | 3289762
phosphoglycerate dehydrogenase | 3-phosphonato-D-glycerate(3-) + NAD => 3-phospho-hydroxypyruvate + H+ + NADH | cytoplasm | 1.1.1.399, 1.1.1.95 | SER3 [YER081W] or SER33 [YIL074C] | 12525494
phosphoserine transaminase | 3-phospho-hydroxypyruvate + L-glutamate => 2-oxoglutarate + 3-phospho-serine | cytoplasm | 2.6.1.52 | SER1 [YOR184W] | 8017107
phosphoglycerate dehydrogenase | NAD + 2-hydroxyglutarate <=> 2-oxoglutarate + H+ + NADH | cytoplasm | 1.1.1.95 | SER33 [YIL074C] or SER3 [YER081W] | -
phosphoserine phosphatase (L-serine) | 3-phospho-serine + H2O => L-serine + phosphate | cytoplasm | 3.1.3.3 | SER2 [YGR208W] | 1326413
L-serine deaminase | L-serine => ammonium + pyruvate | cytoplasm | 4.3.1.17, 4.3.1.19 | CHA1 [YCL064C] | 2194168
acid phosphatase / phosphotransferase | H2O + O-phospho-L-threonine => L-threonine + phosphate | cytoplasm | 3.1.3.- | - | -
D-O-Phosphoserine phosphohydrolase | H2O + O-phosphonatooxy-D-serine(2-) <=> phosphate + D-Serine | cytoplasm | 3.1.3.3 | - | -
D-serine ammonia-lyase | D-Serine => ammonium + pyruvate | cytoplasm | 4.3.1.18 | DSD1 [YGL196W] | -
glycine-cleavage complex (lipoamide) | H+ + L-glycine + lipoamide => CO2 + S(8)-aminomethyldihydrolipoamide | mitochondrion | 1.4.4.2, 1.8.1.4, 2.1.2.10 | GCV3 [YAL044C] and GCV1 [YDR019C] and LPD1 [YFL018C] and GCV2 [YMR189W] | -
glycine-cleavage system (lipoamide) | S(8)-aminomethyldihydrolipoamide + THF => 5,10-methylenetetrahydrofolate + ammonium + dihydrolipoamide | mitochondrion | 1.4.4.2, 1.8.1.4, 2.1.2.10 | GCV3 [YAL044C] and GCV1 [YDR019C] and LPD1 [YFL018C] and GCV2 [YMR189W] | -
glycine-cleavage complex (lipoamide) | dihydrolipoamide + NAD => H+ + lipoamide + NADH | mitochondrion | 1.2.4.2, 1.4.4.2, 1.8.1.4, 2.1.2.10, 2.3.1.61 | (GCV3 [YAL044C] and GCV1 [YDR019C] and LPD1 [YFL018C] and GCV2 [YMR189W]) or (KGD2 [YDR148C] and LPD1 [YFL018C] and KGD1 [YIL125W]) | -
glycine-cleavage complex (lipoylprotein) | L-glycine + lipoylprotein => CO2 + S(8)-aminomethyldihydrolipoylprotein | mitochondrion | 1.4.4.2, 1.8.1.4, 2.1.2.10 | GCV3 [YAL044C] and GCV1 [YDR019C] and LPD1 [YFL018C] and GCV2 [YMR189W] | -
glycine-cleavage complex (lipoylprotein) | H+ + S(8)-aminomethyldihydrolipoylprotein + THF => 5,10-methylenetetrahydrofolate + ammonium + dihydrolipoylprotein | mitochondrion | 1.4.4.2, 1.8.1.4, 2.1.2.10 | GCV3 [YAL044C] and GCV1 [YDR019C] and LPD1 [YFL018C] and GCV2 [YMR189W] | -
glycine-cleavage complex (lipoylprotein) | dihydrolipoylprotein + NAD => H+ + lipoylprotein + NADH | mitochondrion | 1.4.4.2, 1.8.1.4, 2.1.2.10 | GCV3 [YAL044C] and GCV1 [YDR019C] and LPD1 [YFL018C] and GCV2 [YMR189W] | -

Genes: HOM3, HOM2, GCV3, GCV1, LPD1, GCV2, SHM2, KGD2, KGD1, HOM6, THR1, ORA1, CHA1, ILV1, SER3, SER33, SER2, SER1, THR4, DSD1

Subsystem: Glycine, serine and threonine metabolism